Organism: Homo sapiens
Category: Metabolic

Summary
A triglyceride (TG, triacylglycerol, TAG, or triacylglyceride) is an ester derived from glycerol and three fatty acids. Triglycerides are the main constituents of body fat in humans and other animals, as well as vegetable fat. They are also present in the blood to enable the bidirectional transference of adipose fat and blood glucose from the liver, and are a major component of human skin oils. (Wikipedia) De novo biosynthesis of triglycerides is also known as the phosphatidic acid pathway, and it is mainly associated with the liver and adipose tissue. All membrane-localized enzymes are coloured dark green in the image. First, dihydroxyacetone phosphate (or glycerone phosphate) from glycolysis is used by the cytosolic enzyme glycerol-3-phosphate dehydrogenase [NAD(+)] to synthesize sn-glycerol 3-phosphate. Second, the mitochondrial outer membrane enzyme glycerol-3-phosphate acyltransferase esterifies an acyl-group to the sn-1 position of sn-glycerol 3-phosphate to form 1-acyl-sn-glycerol 3-phosphate (lysophosphatidic acid or LPA). The next three steps are localized to the endoplasmic reticulum membrane. The enzyme 1-acyl-sn-glycerol-3-phosphate acyltransferase converts LPA into phosphatidic acid (1,2-diacyl-sn-glycerol 3-phosphate) by esterifying an acyl-group to the sn-2 position of the glycerol backbone. Next, magnesium-dependent phosphatidate phosphatase catalyzes the conversion of phosphatidic acid into diacylglycerol. Last, the enzyme diacylglycerol O-acyltransferase synthesizes triacylglycerol from diacylglycerol and a fatty acyl-CoA.

Reactions
1. NADH + Dihydroxyacetone phosphate + Hydrogen Ion => NAD + Glycerol 3-phosphate; catalyst: Glycerol-3-phosphate dehydrogenase [NAD(+)], cytoplasmic (GPD1)
2. Isoheneicosanoyl-CoA + Glycerol 3-phosphate => Coenzyme A + LPA(i-21:0/0:0); catalyst: Glycerol-3-phosphate acyltransferase 1, mitochondrial (GPAM)
3. LPA(i-21:0/0:0) + Tetradecanoyl-CoA => Coenzyme A + PA(i-21:0/14:0); catalyst: 1-acyl-sn-glycerol-3-phosphate acyltransferase alpha (AGPAT1)
4. Water + PA(i-21:0/14:0) => DG(i-21:0/14:0/0:0) + Phosphate; catalyst: Phosphatidate phosphatase LPIN1 (LPIN1)
5. DG(i-21:0/14:0/0:0) + Palmityl-CoA => Coenzyme A + TG(i-21:0/14:0/16:0); catalyst: Diacylglycerol O-acyltransferase 1 (DGAT1)

Linked pathways
Glycolysis via Dihydroxyacetone phosphate

Proteins
Glycerol-3-phosphate acyltransferase 1, mitochondrial (GPAM, Q9HCL2); Glycerol-3-phosphate dehydrogenase [NAD(+)], cytoplasmic (GPD1, P21695); 1-acyl-sn-glycerol-3-phosphate acyltransferase alpha (AGPAT1, Q99943); Diacylglycerol O-acyltransferase 1 (DGAT1, O75907); Phosphatidate phosphatase LPIN1 (LPIN1, Q14693)

Metabolites
Coenzyme A; DG(i-21:0/14:0/0:0); Dihydroxyacetone phosphate; Glycerol 3-phosphate; Hydrogen Ion; Isoheneicosanoyl-CoA; LPA(i-21:0/0:0); NAD; NADH; PA(i-21:0/14:0); Palmityl-CoA; Phosphate; TG(i-21:0/14:0/16:0); Tetradecanoyl-CoA; Water

References
PMID 18238778, PMID 21873652, PMID 16214399, PMID 8944226, PMID 24549054, PMID 7772607, PMID 14702039, PMID 17974005

Pathway: De Novo Triacylglycerol Biosynthesis TG(i-21:0/14:0/16:0) (SMP0040800, PW041704)